# Biosynthesis of secondary metabolites - Pyricularia pennisetigena (part 3 of 3)
KEGG pathway ppei01110
Organism: Pyricularia pennisetigena (Eukaryotes > Fungi > Ascomycetes > Sordariomycetes)
Derived from the reference map by orthology, which does not show that the pathway is active here.

## Further reactions
- Phosphatidylethanolamine <=> 1,2-Diacyl-sn-glycerol. CDP-ethanolamine + 1,2-Diacyl-sn-glycerol <=> CMP + Phosphatidylethanolamine (R02057, EC 2.7.8.1). Catalysed by ethanolaminephosphotransferase: PpBr36_05630, PpBr36_09809.
- L-Ornithine <=> L-Glutamate 5-semialdehyde. L-Ornithine + 2-Oxoglutarate <=> L-Glutamate 5-semialdehyde + L-Glutamate (R00667, EC 2.6.1.13). Catalysed by ornithine--oxo-acid transaminase: PpBr36_05980.
- L-Glutamate 5-semialdehyde <=> L-Glutamyl 5-phosphate. L-Glutamate 5-semialdehyde + Orthophosphate + NADP+ <=> L-Glutamyl 5-phosphate + NADPH + H+ (R03313, EC 1.2.1.41). Catalysed by glutamate-5-semialdehyde dehydrogenase: PpBr36_03152.
- N-Acetyl-L-glutamate 5-semialdehyde <=> N-Acetyl-L-glutamate 5-phosphate. N-Acetyl-L-glutamate 5-semialdehyde + Orthophosphate + NADP+ <=> N-Acetyl-L-glutamate 5-phosphate + NADPH + H+ (R03443, EC 1.2.1.38). Catalysed by N-acetyl-gamma-glutamyl-phosphate reductase / acetylglutamate kinase: PpBr36_09744.
- L-Ornithine <=> Putrescine. L-Ornithine <=> Putrescine + CO2 (R00670, EC 4.1.1.17). Catalysed by ornithine decarboxylase: PpBr36_07024.
- N-Methylputrescine <=> 1-Methylpyrrolinium. N-Methylputrescine + Oxygen + H+ <=> 1-Methylpyrrolinium + Hydrogen peroxide + Ammonia (R04027, EC 1.4.3.21). Catalysed by primary-amine oxidase: PpBr36_00010, PpBr36_02627, PpBr36_02682, PpBr36_06474, PpBr36_09752, PpBr36_10087.
- S-Adenosylmethioninamine + Putrescine <=> Spermidine. S-Adenosylmethioninamine + Putrescine <=> 5'-Methylthioadenosine + Spermidine (R01920, EC 2.5.1.16). Catalysed by spermidine synthase: PpBr36_03041.
- sn-Glycerol 3-phosphate <=> Glycerone phosphate. sn-Glycerol 3-phosphate + NAD+ <=> Glycerone phosphate + NADH + H+ (R00842, EC 1.1.1.8). Catalysed by glycerol-3-phosphate dehydrogenase (NAD+): PpBr36_09096.
- sn-Glycerol 3-phosphate <=> Glycerone phosphate. sn-Glycerol 3-phosphate + FAD <=> Glycerone phosphate + FADH2 (R00848, EC 1.1.5.3). Catalysed by glycerol-3-phosphate dehydrogenase: PpBr36_06270.
- sn-Glycerol 3-phosphate <=> 1-Acyl-sn-glycerol 3-phosphate. sn-Glycerol 3-phosphate + Acyl-CoA <=> 1-Acyl-sn-glycerol 3-phosphate + CoA (R00851, EC 2.3.1.15). Catalysed by glycerol-3-phosphate O-acyltransferase / dihydroxyacetone phosphate acyltransferase: PpBr36_00801.
- D-Ribulose 5-phosphate <=> D-Xylulose 5-phosphate (R01529, EC 5.1.3.1). Catalysed by ribulose-phosphate 3-epimerase: PpBr36_08634.
- 4-Hydroxy-3-polyprenylbenzoate <=> 3,4-Dihydroxy-5-polyprenylbenzoate. 4-Hydroxy-3-polyprenylbenzoate + 2 Reduced [2Fe-2S] ferredoxin + Oxygen + 2 H+ <=> 3,4-Dihydroxy-5-polyprenylbenzoate + 2 Oxidized [2Fe-2S] ferredoxin + H2O (R08770, EC 1.14.15.45). Catalysed by 4-hydroxy-3-polyprenylbenzoate 5-hydroxylase / 2-methoxy-6-polyprenylphenol 4-hydroxylase: PpBr36_07625.
- 3,4-Dihydroxy-5-polyprenylbenzoate <=> 3-Methoxy-4-hydroxy-5-polyprenylbenzoate. 3,4-Dihydroxy-5-polyprenylbenzoate + S-Adenosyl-L-methionine <=> 3-Methoxy-4-hydroxy-5-polyprenylbenzoate + S-Adenosyl-L-homocysteine (R08771, EC 2.1.1.114). Catalysed by polyprenyldihydroxybenzoate methyltransferase / 3-demethylubiquinol 3-O-methyltransferase: PpBr36_08092.
- 3-Methoxy-4-hydroxy-5-polyprenylbenzoate <=> 2-Polyprenyl-6-methoxyphenol. 3-Methoxy-4-hydroxy-5-polyprenylbenzoate <=> 2-Polyprenyl-6-methoxyphenol + CO2 (R08772, EC 4.1.1.130). Catalysed by 4-hydroxy-3-methoxy-5-polyprenylbenzoate decarboxylase: PpBr36_09689, PpBr36_11446.
- 2-Polyprenyl-6-methoxyphenol <=> 2-Polyprenyl-6-methoxy-1,4-benzoquinone. 2-Polyprenyl-6-methoxyphenol + Oxygen <=> 2-Polyprenyl-6-methoxy-1,4-benzoquinone + H2O (R08773, EC 1.14.13.-). Catalysed by 4-hydroxy-3-polyprenylbenzoate 5-hydroxylase / 2-methoxy-6-polyprenylphenol 4-hydroxylase: PpBr36_07625.
- 2-Polyprenyl-6-methoxy-1,4-benzoquinone <=> 2-Polyprenyl-3-methyl-6-methoxy-1,4-benzoquinone. 2-Polyprenyl-6-methoxy-1,4-benzoquinone + S-Adenosyl-L-methionine <=> 2-Polyprenyl-3-methyl-6-methoxy-1,4-benzoquinone + S-Adenosyl-L-homocysteine (R08774). Catalysed by 2-methoxy-6-polyprenyl-1,4-benzoquinol methylase: PpBr36_04298.
- 2-Polyprenyl-3-methyl-5-hydroxy-6-methoxy-1,4-benzoquinone <=> Ubiquinone. 2-Polyprenyl-3-methyl-5-hydroxy-6-methoxy-1,4-benzoquinone + S-Adenosyl-L-methionine <=> Ubiquinone + S-Adenosyl-L-homocysteine (R08781, EC 2.1.1.64). Catalysed by polyprenyldihydroxybenzoate methyltransferase / 3-demethylubiquinol 3-O-methyltransferase: PpBr36_08092.
- 2-Polyprenyl-3-methyl-6-methoxy-1,4-benzoquinone <=> 2-Polyprenyl-3-methyl-5-hydroxy-6-methoxy-1,4-benzoquinone. 2-Polyprenyl-3-methyl-6-methoxy-1,4-benzoquinone + NADH + Oxygen <=> 2-Polyprenyl-3-methyl-5-hydroxy-6-methoxy-1,4-benzoquinone + NAD+ + H2O (R13408, EC 1.14.13.253). Catalysed by 3-demethoxyubiquinone 3-hydroxylase (NADH): PpBr36_08180.
- D-Fructose 6-phosphate <=> D-Fructose 1,6-bisphosphate. ATP + D-Fructose 6-phosphate <=> ADP + D-Fructose 1,6-bisphosphate (R00756, EC 2.7.1.11). Catalysed by 6-phosphofructokinase 1: PpBr36_09782.
- D-Fructose 1,6-bisphosphate <=> Glycerone phosphate + D-Glyceraldehyde 3-phosphate (R01068, EC 4.1.2.13). Catalysed by fructose-bisphosphate aldolase, class II: PpBr36_03877, PpBr36_08920, PpBr36_09503.
- D-Glyceraldehyde 3-phosphate <=> Glycerone phosphate (R01015, EC 5.3.1.1). Catalysed by triosephosphate isomerase (TIM): PpBr36_00584, PpBr36_09501.
- D-Glyceraldehyde 3-phosphate <=> 3-Phospho-D-glyceroyl phosphate. D-Glyceraldehyde 3-phosphate + Orthophosphate + NAD+ <=> 3-Phospho-D-glyceroyl phosphate + NADH + H+ (R01061, EC 1.2.1.12). Catalysed by glyceraldehyde 3-phosphate dehydrogenase (phosphorylating): PpBr36_08056.
- D-Glyceraldehyde 3-phosphate + D-Fructose 6-phosphate <=> D-Erythrose 4-phosphate + D-Xylulose 5-phosphate. D-Fructose 6-phosphate + D-Glyceraldehyde 3-phosphate <=> D-Erythrose 4-phosphate + D-Xylulose 5-phosphate (R01067, EC 2.2.1.1). Catalysed by transketolase: PpBr36_07060.
- D-Glyceraldehyde 3-phosphate + Sedoheptulose 7-phosphate <=> D-Xylulose 5-phosphate + D-Ribose 5-phosphate. Sedoheptulose 7-phosphate + D-Glyceraldehyde 3-phosphate <=> D-Ribose 5-phosphate + D-Xylulose 5-phosphate (R01641, EC 2.2.1.1). Catalysed by transketolase: PpBr36_07060.
- D-Ribose 5-phosphate <=> 5-Phospho-alpha-D-ribose 1-diphosphate. ATP + D-Ribose 5-phosphate <=> AMP + 5-Phospho-alpha-D-ribose 1-diphosphate (R01049, EC 2.7.6.1). Catalysed by ribose-phosphate pyrophosphokinase: PpBr36_01355, PpBr36_01781, PpBr36_07168.
- D-Ribose 5-phosphate <=> D-Ribulose 5-phosphate (R01056, EC 5.3.1.6). Catalysed by ribose 5-phosphate isomerase A: PpBr36_04597; ribose 5-phosphate isomerase B: PpBr36_03875.
- D-Glyceraldehyde 3-phosphate + Sedoheptulose 7-phosphate <=> D-Erythrose 4-phosphate + D-Fructose 6-phosphate. Sedoheptulose 7-phosphate + D-Glyceraldehyde 3-phosphate <=> D-Erythrose 4-phosphate + D-Fructose 6-phosphate (R08575, EC 2.2.1.2). Catalysed by transaldolase: PpBr36_09818, PpBr36_10291.
- D-Fructose 6-phosphate <=> D-Fructose 1,6-bisphosphate. D-Fructose 1,6-bisphosphate + H2O <=> D-Fructose 6-phosphate + Orthophosphate (R00762, EC 3.1.3.11). Catalysed by fructose-1,6-bisphosphatase I: PpBr36_00574.
- L-2-Aminoadipate <=> 2-Oxoadipate. L-2-Aminoadipate + 2-Oxoglutarate <=> 2-Oxoadipate + L-Glutamate (R01939, EC 2.6.1.39). Catalysed by aromatic amino acid aminotransferase I / 2-aminoadipate transaminase: PpBr36_07692.
- 2-Oxoadipate <=> Glutaryl-CoA. 2-Oxoadipate + CoA + NAD+ <=> Glutaryl-CoA + CO2 + NADH + H+ (R01933, EC 1.2.1.-). Catalysed by 2-oxoglutarate dehydrogenase E2 component (dihydrolipoamide succinyltransferase): PpBr36_06273.
- Glutaryl-CoA <=> Crotonoyl-CoA. Glutaryl-CoA + Electron-transferring flavoprotein <=> Crotonoyl-CoA + Reduced electron-transferring flavoprotein + CO2 (R02488, EC 1.3.8.6). Catalysed by glutaryl-CoA dehydrogenase: PpBr36_06160.
- L-2-Aminoadipate <=> L-2-Aminoadipate adenylate. L-2-Aminoadipate + ATP <=> L-2-Aminoadipate adenylate + Diphosphate (R03098, EC 1.2.1.95). Catalysed by L-2-aminoadipate reductase: PpBr36_09833.
- L-2-Aminoadipate adenylate <=> alpha-Aminoadipoyl-S-acyl enzyme. L-2-Aminoadipate adenylate + Holo-Lys2 <=> alpha-Aminoadipoyl-S-acyl enzyme + AMP (R04863, EC 1.2.1.95). Catalysed by L-2-aminoadipate reductase: PpBr36_09833.
- alpha-Aminoadipoyl-S-acyl enzyme <=> L-2-Aminoadipate 6-semialdehyde. alpha-Aminoadipoyl-S-acyl enzyme + NADPH + H+ <=> L-2-Aminoadipate 6-semialdehyde + Holo-Lys2 + NADP+ (R04390, EC 1.2.1.95). Catalysed by L-2-aminoadipate reductase: PpBr36_09833.
- N6-(L-1,3-Dicarboxypropyl)-L-lysine <=> L-Lysine. N6-(L-1,3-Dicarboxypropyl)-L-lysine + NAD+ + H2O <=> L-Lysine + 2-Oxoglutarate + NADH + H+ (R00715, EC 1.5.1.7). Catalysed by saccharopine dehydrogenase (NAD+, L-lysine forming): PpBr36_00869.
- L-2-Aminoadipate 6-semialdehyde <=> N6-(L-1,3-Dicarboxypropyl)-L-lysine. N6-(L-1,3-Dicarboxypropyl)-L-lysine + NADP+ + H2O <=> L-Glutamate + L-2-Aminoadipate 6-semialdehyde + NADPH + H+ (R02315, EC 1.5.1.10). Catalysed by saccharopine dehydrogenase (NADP+, L-glutamate forming): PpBr36_10814.
- Cephalosporin C <=> (7R)-7-(5-Carboxy-5-oxopentanoyl)aminocephalosporinate. Cephalosporin C + H2O + Oxygen <=> (7R)-7-(5-Carboxy-5-oxopentanoyl)aminocephalosporinate + Ammonia + Hydrogen peroxide (R07400, EC 1.4.3.3). Catalysed by D-amino-acid oxidase: PpBr36_01447.
- S-Adenosyl-L-methionine <=> S-Adenosylmethioninamine. S-Adenosyl-L-methionine + H+ <=> S-Adenosylmethioninamine + CO2 (R00178, EC 4.1.1.50). Catalysed by S-adenosylmethionine decarboxylase: PpBr36_05497.
- L-Arginine <=> Urea + L-Ornithine. L-Arginine + H2O <=> L-Ornithine + Urea (R00551, EC 3.5.3.1). Catalysed by arginase: PpBr36_03953.
- Urea <=> Urea-1-carboxylate. ATP + Urea + HCO3- <=> ADP + Orthophosphate + Urea-1-carboxylate (R00774, EC 6.3.4.6). Catalysed by urea carboxylase / allophanate hydrolase: PpBr36_00195.
- Urea-1-carboxylate <=> CO2. Urea-1-carboxylate + H2O <=> 2 CO2 + 2 Ammonia (R00005, EC 3.5.1.54). Catalysed by urea carboxylase / allophanate hydrolase: PpBr36_00195.
- Isocitrate <=> 2-Oxoglutarate. Isocitrate + NAD+ <=> 2-Oxoglutarate + CO2 + NADH + H+ (R00709, EC 1.1.1.41). Catalysed by isocitrate dehydrogenase (NAD+): PpBr36_01230, PpBr36_10576.
- Isocitrate <=> Oxalosuccinate. Isocitrate + NADP+ <=> Oxalosuccinate + NADPH + H+ (R01899, EC 1.1.1.42). Catalysed by isocitrate dehydrogenase: PpBr36_01909.
- Oxalosuccinate <=> 2-Oxoglutarate. Oxalosuccinate <=> 2-Oxoglutarate + CO2 (R00268, EC 1.1.1.42). Catalysed by isocitrate dehydrogenase: PpBr36_01909.
- (S)-Malate <=> Fumarate. (S)-Malate <=> Fumarate + H2O (R01082, EC 4.2.1.2). Catalysed by fumarate hydratase, class II: PpBr36_09173.
- D-Glucose 1-phosphate <=> alpha-D-Glucose 6-phosphate (R00959, EC 5.4.2.2). Catalysed by phosphoglucomutase: PpBr36_05335.
- alpha-D-Glucose 6-phosphate <=> beta-D-Glucose 6-phosphate (R02739, EC 5.1.3.15, 5.3.1.9). Catalysed by glucose-6-phosphate 1-epimerase: PpBr36_10857; glucose-6-phosphate isomerase: PpBr36_06084.
- beta-D-Glucose 6-phosphate <=> D-Glucono-1,5-lactone 6-phosphate. beta-D-Glucose 6-phosphate + NADP+ <=> D-Glucono-1,5-lactone 6-phosphate + NADPH + H+ (R02736, EC 1.1.1.363, 1.1.1.49). Catalysed by glucose-6-phosphate 1-dehydrogenase: PpBr36_06293, PpBr36_07698.
- D-Glucono-1,5-lactone 6-phosphate <=> 6-Phospho-D-gluconate. D-Glucono-1,5-lactone 6-phosphate + H2O <=> 6-Phospho-D-gluconate (R02035, EC 3.1.1.31). Catalysed by 6-phosphogluconolactonase: PpBr36_00443.
- 6-Phospho-D-gluconate <=> D-Ribulose 5-phosphate. 6-Phospho-D-gluconate + NADP+ <=> D-Ribulose 5-phosphate + CO2 + NADPH + H+ (R01528, EC 1.1.1.44). Catalysed by 6-phosphogluconate dehydrogenase: PpBr36_08974.
- 6-Phospho-D-gluconate <=> D-Ribulose 5-phosphate. 6-Phospho-D-gluconate + NAD+ <=> D-Ribulose 5-phosphate + CO2 + NADH + H+ (R10221, EC 1.1.1.343). Catalysed by 6-phosphogluconate dehydrogenase: PpBr36_08974.
- beta-D-Glucose 6-phosphate <=> D-Glucono-1,5-lactone 6-phosphate. beta-D-Glucose 6-phosphate + NAD+ <=> D-Glucono-1,5-lactone 6-phosphate + NADH + H+ (R10907, EC 1.1.1.363). Catalysed by glucose-6-phosphate 1-dehydrogenase: PpBr36_06293, PpBr36_07698.
- alpha-D-Glucose 6-phosphate <=> beta-D-Fructose 6-phosphate (R02740, EC 5.3.1.9). Catalysed by glucose-6-phosphate isomerase: PpBr36_06084.
- alpha-D-Glucose 6-phosphate <=> D-Fructose 6-phosphate (R13199, EC 5.3.1.9). Catalysed by glucose-6-phosphate isomerase: PpBr36_06084.
- D-Glucose 1-phosphate <=> D-Glucose 6-phosphate (R08639, EC 5.4.2.2). Catalysed by phosphoglucomutase: PpBr36_05335.
- D-Glucose 6-phosphate <=> D-Glucose. ATP + D-Glucose <=> ADP + D-Glucose 6-phosphate (R00299, EC 2.7.1.1). Catalysed by hexokinase: PpBr36_07628, PpBr36_08534, PpBr36_09448.
- D-Glucono-1,5-lactone <=> D-Gluconic acid. D-Glucono-1,5-lactone + H2O <=> D-Gluconic acid (R01519, EC 3.1.1.17). Catalysed by gluconolactonase: PpBr36_02812, PpBr36_03970.
- D-Gluconic acid <=> 6-Phospho-D-gluconate. ATP + D-Gluconic acid <=> ADP + 6-Phospho-D-gluconate (R01737, EC 2.7.1.12). Catalysed by gluconokinase: PpBr36_00234.
- D-Glucose 6-phosphate <=> D-Fructose 6-phosphate (R00771, EC 5.3.1.9). Catalysed by glucose-6-phosphate isomerase: PpBr36_06084.
- D-Glucose 6-phosphate <=> 1D-myo-Inositol 3-phosphate (R07324, EC 5.5.1.4). Catalysed by myo-inositol-1-phosphate synthase: PpBr36_03042.
- 1D-myo-Inositol 3-phosphate <=> myo-Inositol. 1D-myo-Inositol 3-phosphate + H2O <=> myo-Inositol + Orthophosphate (R01187, EC 3.1.3.25). Catalysed by myo-inositol-1(or 4)-monophosphatase: PpBr36_03005.
- Starch <=> D-Glucose 1-phosphate. Starch + Orthophosphate <=> Amylose + D-Glucose 1-phosphate (R02111, EC 2.4.1.1). Catalysed by glycogen phosphorylase: PpBr36_01345; glycogen debranching enzyme: PpBr36_09099.
- Starch <=> Maltose + Dextrin. Starch <=> Dextrin + Maltose (R02112, EC 3.2.1.1). Catalysed by alpha-amylase: PpBr36_06428, PpBr36_09168, PpBr36_09545, PpBr36_09562, PpBr36_10068, PpBr36_10070.
- Maltodextrin <=> Maltose. Maltodextrin + H2O <=> Maltose (R11262, EC 3.2.1.1). Catalysed by alpha-amylase: PpBr36_06428, PpBr36_09168, PpBr36_09545, PpBr36_09562, PpBr36_10068, PpBr36_10070.
- alpha,alpha-Trehalose <=> D-Glucose. alpha,alpha-Trehalose + H2O <=> 2 D-Glucose (R00010, EC 3.2.1.28). Catalysed by alpha,alpha-trehalase: PpBr36_00769, PpBr36_03185.
- L-Homoserine <=> O-Succinyl-L-homoserine. Succinyl-CoA + L-Homoserine <=> CoA + O-Succinyl-L-homoserine (R01777, EC 2.3.1.46). Catalysed by homoserine O-acetyltransferase/O-succinyltransferase: PpBr36_00982.
- O-Succinyl-L-homoserine <=> Succinate + L-Cystathionine. O-Succinyl-L-homoserine + L-Cysteine <=> L-Cystathionine + Succinate (R03260, EC 2.5.1.48). Catalysed by cystathionine gamma-synthase: PpBr36_06722, PpBr36_07631, PpBr36_10098.
- Succinate <=> Succinyl-CoA. GTP + Succinate + CoA <=> GDP + Orthophosphate + Succinyl-CoA (R00432, EC 6.2.1.4). Catalysed by succinyl-CoA synthetase alpha subunit: PpBr36_07931; succinyl-CoA synthetase beta subunit: PpBr36_07452.
- Succinate <=> Succinyl-CoA. ITP + Succinate + CoA <=> IDP + Orthophosphate + Succinyl-CoA (R00727, EC 6.2.1.4). Catalysed by succinyl-CoA synthetase alpha subunit: PpBr36_07931; succinyl-CoA synthetase beta subunit: PpBr36_07452.
- Succinate <=> Fumarate. Quinone + Succinate <=> Hydroquinone + Fumarate (R02164, EC 1.3.5.1). Catalysed by succinate dehydrogenase (ubiquinone) flavoprotein subunit: PpBr36_08979; succinate dehydrogenase (ubiquinone) cytochrome b560 subunit: PpBr36_03242; succinate dehydrogenase (ubiquinone) membrane anchor subunit: PpBr36_08485.
- L-Threonine <=> 2-Oxobutanoate. L-Threonine <=> 2-Oxobutanoate + Ammonia (R00996, EC 4.3.1.19). Catalysed by threonine dehydratase: PpBr36_01868, PpBr36_03155; L-serine/L-threonine ammonia-lyase: PpBr36_07427.
- dTDP-L-rhamnose <=> dTDP-4-oxo-6-deoxy-D-glucose. dTDP-L-rhamnose + NADP+ <=> dTDP-4-oxo-6-deoxy-D-glucose + NADPH + H+ (R08935, EC 1.1.1.-). Catalysed by 3,5-epimerase/4-reductase: PpBr36_07571.
- Fe-coproporphyrin III <=> Coproporphyrin III. Fe-coproporphyrin III + 2 H+ <=> Coproporphyrin III + Fe2+ (R11329, EC 4.99.1.9). Catalysed by protoporphyrin/coproporphyrin ferrochelatase: PpBr36_01032.
- Aminofructose 6-phosphate <=> Iminoerythrose 4-phosphate. Aminofructose 6-phosphate + D-Ribose 5-phosphate <=> Iminoerythrose 4-phosphate + Sedoheptulose 7-phosphate (R06590, EC 2.2.1.1). Catalysed by transketolase: PpBr36_07060.
- Cadaverine <=> 5-Aminopentanal. Cadaverine + H2O + Oxygen <=> 5-Aminopentanal + Ammonia + Hydrogen peroxide (R06740, EC 1.4.3.21). Catalysed by primary-amine oxidase: PpBr36_00010, PpBr36_02627, PpBr36_02682, PpBr36_06474, PpBr36_09752, PpBr36_10087.
- AMP <=> ADP. ADP + H2O <=> AMP + Orthophosphate (R00122, EC 3.6.1.5). Catalysed by Golgi apyrase: PpBr36_01707.
- AMP <=> ADP. ATP + AMP <=> 2 ADP (R00127, EC 2.7.4.3). Catalysed by adenylate kinase: PpBr36_08083; adenylate kinase: PpBr36_07395.
- AMP <=> IMP. AMP + H2O <=> IMP + Ammonia (R00181, EC 3.5.4.6). Catalysed by AMP deaminase: PpBr36_05115.
- IMP <=> 1-(5'-Phosphoribosyl)-5-formamido-4-imidazolecarboxamide. IMP + H2O <=> 1-(5'-Phosphoribosyl)-5-formamido-4-imidazolecarboxamide (R01127, EC 3.5.4.10). Catalysed by phosphoribosylaminoimidazolecarboxamide formyltransferase / IMP cyclohydrolase: PpBr36_00223.
- IMP <=> Xanthosine 5'-phosphate. IMP + NAD+ + H2O <=> Xanthosine 5'-phosphate + NADH + H+ (R01130, EC 1.1.1.205). Catalysed by IMP dehydrogenase: PpBr36_05621.
- AMP <=> ADP. Nucleoside triphosphate + AMP <=> NDP + ADP (R00333, EC 2.7.4.10). Catalysed by nucleoside-triphosphate--adenylate kinase: PpBr36_05637.
- L-Asparagine <=> L-Aspartate. L-Asparagine + H2O <=> L-Aspartate + Ammonia (R00485, EC 3.5.1.1). Catalysed by L-asparaginase: PpBr36_04719.
- Sulfate <=> Adenylyl sulfate. ATP + Sulfate <=> Diphosphate + Adenylyl sulfate (R00529, EC 2.7.7.4). Catalysed by sulfate adenylyltransferase: PpBr36_09798.
- L-Asparagine <=> L-Aspartate. ATP + L-Aspartate + L-Glutamine + H2O <=> AMP + Diphosphate + L-Asparagine + L-Glutamate (R00578, EC 6.3.5.4). Catalysed by asparagine synthase (glutamine-hydrolysing): PpBr36_08170, PpBr36_09582, PpBr36_10678.
- N-Acetylornithine <=> L-Ornithine. N-Acetylornithine + H2O <=> Acetate + L-Ornithine (R00669, EC 3.5.1.16). Catalysed by acetylornithine deacetylase: PpBr36_10607.
- (S)-Lactate <=> Pyruvate. (S)-Lactate + NAD+ <=> Pyruvate + NADH + H+ (R00703, EC 1.1.1.27). Catalysed by L-lactate dehydrogenase: PpBr36_00067.
- Ethanol <=> Acetaldehyde. Ethanol + NADP+ <=> Acetaldehyde + NADPH + H+ (R00746, EC 1.1.1.2). Catalysed by alcohol dehydrogenase (NADP+): PpBr36_06083, PpBr36_08910, PpBr36_08917.
- Ethanol <=> Acetaldehyde. Ethanol + NAD+ <=> Acetaldehyde + NADH + H+ (R00754, EC 1.1.1.1). Catalysed by S-(hydroxymethyl)glutathione dehydrogenase / alcohol dehydrogenase: PpBr36_02838; alcohol dehydrogenase, propanol-preferring: PpBr36_04117, PpBr36_04344, PpBr36_09105.
- 5-Phosphoribosylamine <=> 5-Phospho-alpha-D-ribose 1-diphosphate. 5-Phosphoribosylamine + Diphosphate + L-Glutamate <=> L-Glutamine + 5-Phospho-alpha-D-ribose 1-diphosphate + H2O (R01072, EC 2.4.2.14). Catalysed by amidophosphoribosyltransferase: PpBr36_00306.
- L-Leucine <=> 4-Methyl-2-oxopentanoate. L-Leucine + 2-Oxoglutarate <=> 4-Methyl-2-oxopentanoate + L-Glutamate (R01090, EC 2.6.1.42). Catalysed by branched-chain amino acid aminotransferase: PpBr36_07081, PpBr36_08197, PpBr36_10520.
- Butanoyl-CoA <=> Crotonoyl-CoA. Butanoyl-CoA + FAD <=> FADH2 + Crotonoyl-CoA (R01175, EC 1.3.8.7). Catalysed by acyl-CoA dehydrogenase: PpBr36_05570; short-chain 2-methylacyl-CoA dehydrogenase: PpBr36_04932.
- alpha-D-Glucose <=> beta-D-Glucose (R01602, EC 5.1.3.3). Catalysed by aldose 1-epimerase: PpBr36_04187, PpBr36_04315, PpBr36_06378.
- beta-D-Glucose <=> beta-D-Glucose 6-phosphate. ATP + beta-D-Glucose <=> ADP + beta-D-Glucose 6-phosphate (R01600, EC 2.7.1.1). Catalysed by hexokinase: PpBr36_07628, PpBr36_08534, PpBr36_09448.
- Apo-[acyl-carrier protein] <=> Acyl-carrier protein. CoA + Apo-[acyl-carrier protein] <=> Adenosine 3',5'-bisphosphate + Acyl-carrier protein (R01625, EC 2.7.8.7). Catalysed by holo-[acyl-carrier protein] synthase: PpBr36_00973.
- alpha-D-Glucose <=> alpha-D-Glucose 6-phosphate. ATP + alpha-D-Glucose <=> ADP + alpha-D-Glucose 6-phosphate (R01786, EC 2.7.1.1). Catalysed by hexokinase: PpBr36_07628, PpBr36_08534, PpBr36_09448.
- Homoisocitrate <=> 2-Oxoadipate. Homoisocitrate + NAD+ <=> 2-Oxoadipate + CO2 + NADH + H+ (R01934, EC 1.1.1.87). Catalysed by homoisocitrate dehydrogenase: PpBr36_01084.
- 2-Hexaprenyl-3-methyl-5-hydroxy-6-methoxy-1,4-benzoquinone <=> Ubiquinone-6. 2-Hexaprenyl-3-methyl-5-hydroxy-6-methoxy-1,4-benzoquinone + S-Adenosyl-L-methionine <=> Ubiquinone-6 + S-Adenosyl-L-homocysteine (R02175, EC 2.1.1.64). Catalysed by polyprenyldihydroxybenzoate methyltransferase / 3-demethylubiquinol 3-O-methyltransferase: PpBr36_08092.
- N-Acetylornithine <=> N-Acetyl-L-glutamate 5-semialdehyde. N-Acetylornithine + 2-Oxoglutarate <=> N-Acetyl-L-glutamate 5-semialdehyde + L-Glutamate (R02283, EC 2.6.1.11). Catalysed by acetylornithine aminotransferase: PpBr36_06945.
- Bilirubin <=> Biliverdin. 2 Bilirubin + Oxygen <=> 2 Biliverdin + 2 H2O (R02394, EC 1.3.3.5). Catalysed by bilirubin oxidase: PpBr36_01476, PpBr36_05471.
- Prunasin <=> Mandelonitrile. Prunasin + H2O <=> Mandelonitrile + D-Glucose (R02558, EC 3.2.1.21). Catalysed by beta-glucosidase: PpBr36_00472; beta-glucosidase: PpBr36_00909, PpBr36_00953, PpBr36_01413, PpBr36_01549, PpBr36_02548, PpBr36_04126, PpBr36_04692, PpBr36_04863, PpBr36_04885, PpBr36_05083, PpBr36_06647, PpBr36_07609, PpBr36_09567, PpBr36_10835.
- Long-chain acyl-CoA <=> Long-chain alcohol. Long-chain acyl-CoA + 2 NADPH + 2 H+ <=> Long-chain alcohol + 2 NADP+ + CoA (R10104, EC 1.2.1.84). Catalysed by alcohol-forming fatty acyl-CoA reductase: PpBr36_09187.
- Prunasin <=> Amygdalin. Prunasin + D-Glucose <=> Amygdalin + H2O (R02985, EC 3.2.1.21). Catalysed by beta-glucosidase: PpBr36_00472; beta-glucosidase: PpBr36_00909, PpBr36_00953, PpBr36_01413, PpBr36_01549, PpBr36_02548, PpBr36_04126, PpBr36_04692, PpBr36_04863, PpBr36_04885, PpBr36_05083, PpBr36_06647, PpBr36_07609, PpBr36_09567, PpBr36_10835.
- (S)-3-Hydroxybutanoyl-CoA <=> Crotonoyl-CoA. (S)-3-Hydroxybutanoyl-CoA <=> Crotonoyl-CoA + H2O (R03026, EC 4.2.1.17). Catalysed by enoyl-CoA hydratase: PpBr36_00875.
- (S)-2-Methylbutanoyl-CoA <=> 2-Methylbut-2-enoyl-CoA. (S)-2-Methylbutanoyl-CoA + Acceptor <=> 2-Methylbut-2-enoyl-CoA + Reduced acceptor (R03172, EC 1.3.8.5, 1.3.8.7). Catalysed by acyl-CoA dehydrogenase: PpBr36_05570; short-chain 2-methylacyl-CoA dehydrogenase: PpBr36_04932.
- Links (S)-2-Methylbutanoyl-CoA and CoA. (S)-2-Methylbutanoyl-CoA + Enzyme N6-(dihydrolipoyl)lysine <=> CoA + [Dihydrolipoyllysine-residue (2-methylpropanoyl)transferase] S-(2-methylbutanoyl)dihydrolipoyllysine (R03174, EC 2.3.1.168). Catalysed by 2-oxoisovalerate dehydrogenase E2 component (dihydrolipoyl transacylase): PpBr36_00235.
- Lathosterol <=> 5alpha-Cholest-8-en-3beta-ol (R03353, EC 5.3.3.5). Catalysed by cholestenol Delta-isomerase: PpBr36_00283, PpBr36_00536.
- 5-Phosphoribosylamine <=> 5'-Phosphoribosylglycinamide. ATP + 5-Phosphoribosylamine + Glycine <=> ADP + Orthophosphate + 5'-Phosphoribosylglycinamide (R04144, EC 6.3.4.13). Catalysed by phosphoribosylamine--glycine ligase / phosphoribosylformylglycinamidine cyclo-ligase: PpBr36_00440.
- 5'-Phosphoribosylglycinamide <=> 5'-Phosphoribosyl-N-formylglycinamide. 10-Formyltetrahydrofolate + 5'-Phosphoribosylglycinamide <=> Tetrahydrofolate + 5'-Phosphoribosyl-N-formylglycinamide (R04325, EC 2.1.2.2). Catalysed by phosphoribosylglycinamide formyltransferase: PpBr36_05325.
- 5'-Phosphoribosyl-N-formylglycinamide <=> 2-(Formamido)-N1-(5'-phosphoribosyl)acetamidine. ATP + 5'-Phosphoribosyl-N-formylglycinamide + L-Glutamine + H2O <=> ADP + Orthophosphate + 2-(Formamido)-N1-(5'-phosphoribosyl)acetamidine + L-Glutamate (R04463, EC 6.3.5.3). Catalysed by phosphoribosylformylglycinamidine synthase: PpBr36_08545.
- 2-(Formamido)-N1-(5'-phosphoribosyl)acetamidine <=> Aminoimidazole ribotide. ATP + 2-(Formamido)-N1-(5'-phosphoribosyl)acetamidine <=> ADP + Orthophosphate + Aminoimidazole ribotide (R04208, EC 6.3.3.1). Catalysed by phosphoribosylamine--glycine ligase / phosphoribosylformylglycinamidine cyclo-ligase: PpBr36_00440.
- 1-(5-Phospho-D-ribosyl)-5-amino-4-imidazolecarboxylate <=> Aminoimidazole ribotide. 1-(5-Phospho-D-ribosyl)-5-amino-4-imidazolecarboxylate <=> Aminoimidazole ribotide + CO2 (R04209, EC 4.1.1.21). Catalysed by phosphoribosylaminoimidazole carboxylase: PpBr36_00763.
- 1-(5'-Phosphoribosyl)-5-amino-4-(N-succinocarboxamide)-imidazole <=> 1-(5'-Phosphoribosyl)-5-amino-4-imidazolecarboxamide. 1-(5'-Phosphoribosyl)-5-amino-4-(N-succinocarboxamide)-imidazole <=> Fumarate + 1-(5'-Phosphoribosyl)-5-amino-4-imidazolecarboxamide (R04559, EC 4.3.2.2). Catalysed by adenylosuccinate lyase: PpBr36_05677.
- 1-(5'-Phosphoribosyl)-5-amino-4-imidazolecarboxamide <=> 1-(5'-Phosphoribosyl)-5-formamido-4-imidazolecarboxamide. 10-Formyltetrahydrofolate + 1-(5'-Phosphoribosyl)-5-amino-4-imidazolecarboxamide <=> Tetrahydrofolate + 1-(5'-Phosphoribosyl)-5-formamido-4-imidazolecarboxamide (R04560, EC 2.1.2.3). Catalysed by phosphoribosylaminoimidazolecarboxamide formyltransferase / IMP cyclohydrolase: PpBr36_00223.
- (2S,3S)-3-Hydroxy-2-methylbutanoyl-CoA <=> 2-Methylbut-2-enoyl-CoA. (2S,3S)-3-Hydroxy-2-methylbutanoyl-CoA <=> 2-Methylbut-2-enoyl-CoA + H2O (R04204, EC 4.2.1.17). Catalysed by enoyl-CoA hydratase: PpBr36_00875.
- Homoisocitrate <=> (Z)-But-1-ene-1,2,4-tricarboxylate. Homoisocitrate <=> (Z)-But-1-ene-1,2,4-tricarboxylate + H2O (R04371, EC 4.2.1.36). Catalysed by homoaconitate hydratase: PpBr36_03207.
- Lathosterol <=> 7-Dehydrocholesterol. Lathosterol + 2 Ferrocytochrome b5 + Oxygen + 2 H+ <=> 7-Dehydrocholesterol + 2 Ferricytochrome b5 + 2 H2O (R07215, EC 1.14.19.20). Catalysed by Delta7-sterol 5-desaturase: PpBr36_00503.
- Diplopterol <=> Squalene. Squalene + H2O <=> Diplopterol (R07323, EC 4.2.1.129). Catalysed by squalene-hopene/tetraprenyl-beta-curcumene cyclase: PpBr36_08342.
- 1,7-Dimethylxanthine <=> 1,7-Dimethyluric acid. 1,7-Dimethylxanthine + Oxygen + H2O <=> 1,7-Dimethyluric acid + Hydrogen peroxide (R07977, EC 1.17.3.2). Catalysed by xanthine dehydrogenase/oxidase: PpBr36_06397.
- Very-long-chain (3R)-3-hydroxyacyl-CoA <=> Very-long-chain 3-oxoacyl-CoA. Very-long-chain (3R)-3-hydroxyacyl-CoA + NADP+ <=> Very-long-chain 3-oxoacyl-CoA + NADPH + H+ (R10826, EC 1.1.1.330). Catalysed by 17beta-estradiol 17-dehydrogenase / very-long-chain 3-oxoacyl-CoA reductase: PpBr36_03470.
- Very-long-chain (3R)-3-hydroxyacyl-CoA <=> Very-long-chain trans-2,3-dehydroacyl-CoA. Very-long-chain (3R)-3-hydroxyacyl-CoA <=> Very-long-chain trans-2,3-dehydroacyl-CoA + H2O (R10827, EC 4.2.1.134). Catalysed by very-long-chain (3R)-3-hydroxyacyl-CoA dehydratase: PpBr36_02581, PpBr36_03345.
- Very-long-chain trans-2,3-dehydroacyl-CoA <=> Very-long-chain acyl-CoA. Very-long-chain acyl-CoA + NADP+ <=> Very-long-chain trans-2,3-dehydroacyl-CoA + NADPH + H+ (R10828, EC 1.3.1.93). Catalysed by very-long-chain enoyl-CoA reductase: PpBr36_06385.
- UDP-glucose <=> D-Glucose 1-phosphate. UTP + D-Glucose 1-phosphate <=> Diphosphate + UDP-glucose (R00289, EC 2.7.7.9). Catalysed by UTP--glucose-1-phosphate uridylyltransferase: PpBr36_01149.
- UDP-glucose <=> Amylose. UDP-glucose + Amylose <=> UDP + Amylose (R00292, EC 2.4.1.11). Catalysed by glycogen synthase: PpBr36_01932; glycogenin: PpBr36_02405.
- D-Fructose <=> D-Fructose 6-phosphate. ATP + D-Fructose <=> ADP + D-Fructose 6-phosphate (R00760, EC 2.7.1.1). Catalysed by hexokinase: PpBr36_07628, PpBr36_08534, PpBr36_09448.
- Sucrose <=> D-Fructose. Sucrose + H2O <=> D-Fructose + D-Glucose (R00801, EC 3.2.1.20, 3.2.1.26). Catalysed by alpha-glucosidase: PpBr36_07759; beta-fructofuranosidase: PpBr36_00015, PpBr36_02611, PpBr36_07101.
- UDP-glucose <=> alpha,alpha'-Trehalose 6-phosphate. UDP-glucose + alpha-D-Glucose 6-phosphate <=> UDP + alpha,alpha'-Trehalose 6-phosphate (R02737, EC 2.4.1.15). Catalysed by trehalose 6-phosphate synthase: PpBr36_04320; trehalose 6-phosphate synthase/phosphatase: PpBr36_06577.
- alpha,alpha'-Trehalose 6-phosphate <=> alpha,alpha-Trehalose. alpha,alpha'-Trehalose 6-phosphate + H2O <=> alpha,alpha-Trehalose + Orthophosphate (R02778, EC 3.1.3.12). Catalysed by trehalose 6-phosphate synthase/phosphatase: PpBr36_06577.
- (S)-3-Methyl-2-oxopentanoic acid + Enzyme N6-(lipoyl)lysine <=> [Dihydrolipoyllysine-residue (2-methylpropanoyl)transferase] S-(2-methylbutanoyl)dihydrolipoyllysine + CO2 (R04225, EC 1.2.4.4). Catalysed by 2-oxoisovalerate dehydrogenase E1 component subunit alpha: PpBr36_04299.
- Episterol + 2 Ferrocytochrome b5 + Oxygen + 2 H+ <=> 5,7,24(28)-Ergostatrienol + 2 Ferricytochrome b5 + 2 H2O (R07505). Catalysed by Delta7-sterol 5-desaturase: PpBr36_00503.

## Other genes on the map
- PpBr36_01424: hypothetical protein [K01568; EC 4.1.1.1]
- PpBr36_04118: hypothetical protein [K20247; EC 4.4.1.36]
- PpBr36_04949: hypothetical protein [K22337]

## Modules complete in this genome
- Valine/isoleucine biosynthesis, pyruvate => valine / 2-oxobutanoate => isoleucine (M00019)
- Shikimate pathway, phosphoenolpyruvate + erythrose-4P => chorismate (M00022)
- Tryptophan biosynthesis, chorismate => tryptophan (M00023)
- Phenylalanine biosynthesis, chorismate => phenylpyruvate => phenylalanine (M00024)
- C10-C20 isoprenoid biosynthesis, non-plant eukaryotes (M00367)
- Histidine biosynthesis, PRPP => histidine (M00026)
- Glyoxylate cycle (M00012)
- Ergocalciferol biosynthesis, FPP => ergosterol/ergocalciferol (M00102)
- Threonine biosynthesis, aspartate => homoserine => threonine (M00018)
- C5 isoprenoid biosynthesis, mevalonate pathway (M00095)
- Leucine biosynthesis, 2-oxoisovalerate => 2-oxoisocaproate (M00432)
- Heme biosynthesis, animals and fungi, glycine => heme (M00868)
- Ergothioneine biosynthesis, fungi, histidine => ergothioneine (M01061)
- Ferricrocin biosynthesis, ornithine => ferricrocin (M01070)

## Related pathways
- Glycolysis / Gluconeogenesis; Citrate cycle (TCA cycle); Pentose phosphate pathway; Ascorbate and aldarate metabolism; Cutin, suberine and wax biosynthesis; Steroid biosynthesis; Ubiquinone and other terpenoid-quinone biosynthesis; Arginine biosynthesis; Purine metabolism; Caffeine metabolism; Alanine, aspartate and glutamate metabolism; Aflatoxin biosynthesis; Glycine, serine and threonine metabolism; Monobactam biosynthesis; Cysteine and methionine metabolism; Valine, leucine and isoleucine degradation; Valine, leucine and isoleucine biosynthesis; Lysine biosynthesis; Carbapenem biosynthesis; Histidine metabolism; Tryptophan metabolism; Phenylalanine, tyrosine and tryptophan biosynthesis; Indole diterpene alkaloid biosynthesis; Phosphonate and phosphinate metabolism; Cyanoamino acid metabolism; Starch and sucrose metabolism; Glycerophospholipid metabolism; alpha-Linolenic acid metabolism; Glyoxylate and dicarboxylate metabolism; Butanoate metabolism; Riboflavin metabolism; Pantothenate and CoA biosynthesis; Porphyrin metabolism; Terpenoid backbone biosynthesis; Diterpenoid biosynthesis; Carotenoid biosynthesis; Sesquiterpenoid and triterpenoid biosynthesis; Biosynthesis of various plant secondary metabolites
